# Cardiolipin Biosynthesis CL(18:1(9Z)/22:6(4Z,7Z,10Z,13Z,16Z,19Z)/16:0/18:1(9Z)) (SMP0216256, PW217949)

Organism: Homo sapiens
Category: Metabolite Pathway / Metabolic

## Description
Cardiolipin (CL) is an important component of the inner mitochondrial membrane where it constitutes about 20% of the total lipid composition. It is essential for the optimal function of numerous enzymes that are involved in mitochondrial energy metabolism (Wikipedia). Cardiolipin biosynthesis occurs mainly in the mitochondria, but there also exists an alternative synthesis route for CDP-diacylglycerol that takes place in the endoplasmic reticulum. This second route may supplement this pathway. All membrane-localized enzymes are coloured dark green in the image. First, dihydroxyacetone phosphate (or glycerone phosphate) from glycolysis is used by the cytosolic enzyme glycerol-3-phosphate dehydrogenase [NAD(+)] to synthesize sn-glycerol 3-phosphate. Second, the mitochondrial outer membrane enzyme glycerol-3-phosphate acyltransferase esterifies an acyl-group to the sn-1 position of sn-glycerol 3-phosphate to form 1-acyl-sn-glycerol 3-phosphate (lysophosphatidic acid or LPA). Third, the enzyme 1-acyl-sn-glycerol-3-phosphate acyltransferase converts LPA into phosphatidic acid (PA or 1,2-diacyl-sn-glycerol 3-phosphate) by esterifying an acyl-group to the sn-2 position of the glycerol backbone. PA is then transferred to the inner mitochondrial membrane to continue cardiolipin synthesis. Fourth, magnesium-dependent phosphatidate cytidylyltransferase catalyzes the conversion of PA into CDP-diacylglycerol. Fifth, CDP-diacylglycerol--glycerol-3-phosphate 3-phosphatidyltransferase synthesizes phosphatidylglycerophosphate (PGP). Sixth, phosphatidylglycerophosphatase and protein-tyrosine phosphatase dephosphorylates PGP to form phosphatidylglycerol (PG). Last, cardiolipin synthase catalyzes the synthesis of cardiolipin by transferring a phosphatidyl group from a second CDP-diacylglycerol to PG. It requires a divalent metal cation cofactor.

## Proteins
Glycerol-3-phosphate dehydrogenase [NAD(+)], cytoplasmic (GPD1, P21695); 1-Acyl-sn-glycerol-3-phosphate acyltransferase epsilon (AGPAT5, Q9NUQ2); Phosphatidate cytidylyltransferase 2 (CDS2, O95674); CDP-diacylglycerol--glycerol-3-phosphate 3-phosphatidyltransferase, mitochondrial (PGS1, Q32NB8); Phosphatidylglycerophosphatase and protein-tyrosine phosphatase 1 (PTPMT1, Q8WUK0); Cardiolipin synthase (CRLS1, Q9UJA2); Glycerol-3-phosphate acyltransferase

## Genes in the diagram
GPAM

## Metabolites
CDP-DG(16:0/18:1(9Z)); CDP-DG(18:1(9Z)/22:6(4Z,7Z,10Z,13Z,16Z,19Z)); Coenzyme A; Cytidine monophosphate; Cytidine triphosphate; Dihydroxyacetone phosphate; Docosahexaenoyl-CoA; Glycerol 3-phosphate; Hydrogen Ion; LysoPA(18:1(9Z)/0:0); NAD; NADH; Oleoyl-CoA; PA(18:1(9Z)/22:6(4Z,7Z,10Z,13Z,16Z,19Z)); PG(16:0/16:0); PGP(18:1(9Z)/22:6(4Z,7Z,10Z,13Z,16Z,19Z)); Phosphate; Pyrophosphate; Water

## Reactions among these elements
1. Dihydroxyacetone phosphate + NADH => Glycerol 3-phosphate + NAD; enzyme: Glycerol-3-phosphate dehydrogenase [NAD(+)], cytoplasmic (GPD1)
2. Oleoyl-CoA + Glycerol 3-phosphate => Coenzyme A + LysoPA(18:1(9Z)/0:0); enzyme: Glycerol-3-phosphate acyltransferase (GPAM), glycerol-3-phosphate acyltransferase
3. LysoPA(18:1(9Z)/0:0) + Docosahexaenoyl-CoA => PA(18:1(9Z)/22:6(4Z,7Z,10Z,13Z,16Z,19Z)) + Coenzyme A; enzyme: 1-Acyl-sn-glycerol-3-phosphate acyltransferase epsilon (AGPAT5)
4. Cytidine triphosphate + PA(18:1(9Z)/22:6(4Z,7Z,10Z,13Z,16Z,19Z)) => Pyrophosphate + CDP-DG(18:1(9Z)/22:6(4Z,7Z,10Z,13Z,16Z,19Z)); enzyme: Phosphatidate cytidylyltransferase 2 (CDS2)
5. CDP-DG(18:1(9Z)/22:6(4Z,7Z,10Z,13Z,16Z,19Z)) + Glycerol 3-phosphate => PGP(18:1(9Z)/22:6(4Z,7Z,10Z,13Z,16Z,19Z)) + Cytidine monophosphate; enzyme: CDP-diacylglycerol--glycerol-3-phosphate 3-phosphatidyltransferase, mitochondrial (PGS1)

## References
PMID 16678169, PMID 21173190, PMID 22409430, PMID 16460752, PMID 24549054, PMID 7772607, PMID 14702039, PMID 17974005